# Cardiolipin Biosynthesis CL(14:0/20:2(11Z,14Z)/22:6(4Z,7Z,10Z,13Z,16Z,19Z)/20:2(11Z,14Z)) (SMP0276247)

Organism: Mus musculus
Category: Metabolite Pathway / Metabolic

## Summary
Cardiolipin (CL) is an important component of the inner mitochondrial membrane where it constitutes about 20% of the total lipid composition. It is essential for the optimal function of numerous enzymes that are involved in mitochondrial energy metabolism (Wikipedia). Cardiolipin biosynthesis occurs mainly in the mitochondria, but there also exists an alternative synthesis route for CDP-diacylglycerol that takes place in the endoplasmic reticulum. This second route may supplement this pathway. All membrane-localized enzymes are coloured dark green in the image. First, dihydroxyacetone phosphate (or glycerone phosphate) from glycolysis is used by the cytosolic enzyme glycerol-3-phosphate dehydrogenase [NAD(+)] to synthesize sn-glycerol 3-phosphate. Second, the mitochondrial outer membrane enzyme glycerol-3-phosphate acyltransferase esterifies an acyl-group to the sn-1 position of sn-glycerol 3-phosphate to form 1-acyl-sn-glycerol 3-phosphate (lysophosphatidic acid or LPA). Third, the enzyme 1-acyl-sn-glycerol-3-phosphate acyltransferase converts LPA into phosphatidic acid (PA or 1,2-diacyl-sn-glycerol 3-phosphate) by esterifying an acyl-group to the sn-2 position of the glycerol backbone. PA is then transferred to the inner mitochondrial membrane to continue cardiolipin synthesis. Fourth, magnesium-dependent phosphatidate cytidylyltransferase catalyzes the conversion of PA into CDP-diacylglycerol. Fifth, CDP-diacylglycerol--glycerol-3-phosphate 3-phosphatidyltransferase synthesizes phosphatidylglycerophosphate (PGP). Sixth, phosphatidylglycerophosphatase and protein-tyrosine phosphatase dephosphorylates PGP to form phosphatidylglycerol (PG). Last, cardiolipin synthase catalyzes the synthesis of cardiolipin by transferring a phosphatidyl group from a second CDP-diacylglycerol to PG. It requires a divalent metal cation cofactor.

## Reactions among these elements
1. Dihydroxyacetone phosphate + NADH => Glycerol 3-phosphate + NAD; catalysed by Glycerol-3-phosphate dehydrogenase [NAD(+)], cytoplasmic (Gpd1)
2. Tetradecanoyl-CoA  + Glycerol 3-phosphate => Coenzyme A + LysoPA(14:0/0:0); catalysed by Glycerol-3-phosphate acyltransferase (Gpam), glycerol-3-phosphate acyltransferase
3. LysoPA(14:0/0:0) + Eicosadienoyl-CoA => Coenzyme A + PA(14:0/20:2(11Z,14Z)); catalysed by 1-Acyl-sn-glycerol-3-phosphate acyltransferase epsilon

## Proteins
Glycerol-3-phosphate dehydrogenase [NAD(+)], cytoplasmic (Gpd1, P13707); Glycerol-3-phosphate dehydrogenase [NAD(+)], cytoplasmic (Gpd1, Q5DTS5); 1-Acyl-sn-glycerol-3-phosphate acyltransferase epsilon (Agpat5, Q9D1E8); 1-acyl-sn-glycerol-3-phosphate acyltransferase epsilon (Agpat5, Q8CGN6); Phosphatidate cytidylyltransferase 2 (Cds2, Q99L43); Phosphatidate cytidylyltransferase 2 (Cds2, Q6NSU1); CDP-diacylglycerol--glycerol-3-phosphate 3-phosphatidyltransferase, mitochondrial (Pgs1, Q8BHF7); CDP-diacylglycerol--glycerol-3-phosphate 3-phosphatidyltransferase, mitochondrial (Pgs1, Q8R4R7); Phosphatidylglycerophosphatase and protein-tyrosine phosphatase 1 (Ptpmt1, Q66GT5); Phosphatidylglycerophosphatase and protein-tyrosine phosphatase 1 (Ptpmt1, Q9D622); Glycerol-3-phosphate acyltransferase; Cardiolipin synthase

## Genes in the diagram
Gpam, Crls1

## Metabolites
CDP-DG(22:6(4Z,7Z,10Z,13Z,16Z,19Z)/20:2(11Z,14Z)); Coenzyme A; Cytidine monophosphate; Cytidine triphosphate; Dihydroxyacetone phosphate; Eicosadienoyl-CoA; Glycerol 3-phosphate; Hydrogen Ion; LysoPA(14:0/0:0); NAD; NADH; PA(14:0/20:2(11Z,14Z)); PG(16:0/16:0); Phosphate; Pyrophosphate; Tetradecanoyl-CoA ; Water

## References
PMID 3027100, PMID 3755721, PMID 3015943, PMID 1721057, PMID 16682971, PMID 16141072